One subsystem of salty-1119-2201-3+ (johnmay/metingear), a genome-scale metabolic model of Salmonella enterica subsp. enterica serovar Typhimurium str. LT2: 11 reactions and 37 genes.

- ATP + Acetate <-> ADP + Acetyl-phosphate in the cytosol. acetate kinase (EC 2.7.2.1, 2.7.2.15), encoded by tdcD or ackA or purT.
- Phosphate + Acetyl-CoA <-> Coenzyme-A + Acetyl-phosphate in the cytosol. phosphotransacetylase (EC 2.3.1.8), encoded by pta or eutD.
- Nicotinamide-adenine-dinucleotide + Coenzyme-A + Acetaldehyde <-> H + Nicotinamide-adenine-dinucleotide--reduced + Acetyl-CoA in the cytosol. acetaldehyde dehydrogenase acetylating (EC 1.2.1.10), encoded by adhE or eutE.
- Nicotinamide-adenine-dinucleotide + D-Lactate <-> H + Nicotinamide-adenine-dinucleotide--reduced + Pyruvate in the cytosol. D lactate dehydrogenase (EC 1.1.1.28), encoded by dld or ldhA.
- Nicotinamide-adenine-dinucleotide + Ethanol <-> H + Nicotinamide-adenine-dinucleotide--reduced + Acetaldehyde in the cytosol. alcohol dehydrogenase ethanol (EC 1.1.1.1, 1.1.1.71), encoded by STM1627 or adhP or adhE or eutG.
- Coenzyme-A + Pyruvate -> Acetyl-CoA + Formate in the cytosol. pyruvate formate lyase (EC 2.3.1.54), encoded by (pflA and pflB) or (pflA and tdcE) or (pflD and pflC) or (pflF and pflE).
- H + Formate -> CO2 + H2 in the cytosol. Formate hydrogen lyase, encoded by fdhF and (hycG and hycF and hycE and hycD and hycC and hycB). Closed in the default model.
- H + Coenzyme-A + Pyruvate + flavodoxin-oxidized -> CO2 + Acetyl-CoA + flavodoxin-reduced in the cytosol. Pyruvate flavodoxin oxidoreductase (EC 1.2.7.-, 1.2.7.1), encoded by (fldA and nifJ) or (fldB and nifJ).
- ATP + Coenzyme-A + Acetate -> Diphosphate + AMP + Acetyl-CoA in the cytosol. acetyl CoA synthetase (EC 6.2.1.1), encoded by acs.
- H + Oxaloacetate -> CO2 + Pyruvate in the cytosol. oxaloacetate decarboxylase (EC 1.1.1.38, 1.1.1.40, 4.1.1.3), encoded by eda.
- 2 Sodium [cytosol] + H [cytosol] + Oxaloacetate [cytosol] -> CO2 [cytosol] + Pyruvate [cytosol] + 2 Sodium [periplasm]. oxaloacetate decarboxylase sodium pump, encoded by (STM0054 and STM0055 and STM0056) or (oadB and oadA and oadG).

Genes: adhE, eutE, tdcD, ackA, purT, acs, fdhF, hycG, hycF, hycE, hycD, hycC, hycB, dld, ldhA, eda, pflA, pflB, tdcE, pflD, pflC, pflF, pflE, pta, eutD, STM1627, adhP, eutG, STM0054, STM0055, STM0056, oadB, oadA, oadG, fldA, nifJ, fldB

Subsystem: Pyruvate Metabolism